Nucleotide interconversion in Roseburia inulinivorans DSM 16841
Subsystem of Roseburia inulinivorans DSM 16841 (cgj-tang/MAMBO_MCMC_run), a genome-scale metabolic model of Roseburia inulinivorans DSM 16841. It holds 11 reactions and 10 genes.
The model file names no subsystems; reactions are grouped by the subsystem or pathway that their identifiers have in BiGG, VMH, KEGG or MetaCyc, so a group may be only a fragment of its pathway.

reaction | equation | compartment | EC | gene rule | PMID
ADK10: adenylate kinase (dTTP) | AMP + dTTP ⇌ ADP + dTDP | cytosol | - | 622312.4.peg.1854 | -
ADK11: adenylate kinase (dUTP) | AMP + dUTP ⇌ ADP + dUDP | cytosol | - | 622312.4.peg.1854 | -
URIDK3: ATP:dUMP phosphotransferase | ATP + dUMP ⇌ ADP + dUDP | cytosol | 3.2.1.18 | 0000000.0.peg.907 | -
ADK5: adenylate kinase (CTP) | AMP + CTP ⇌ ADP + CDP | cytosol | - | 622312.4.peg.1854 | -
ADK7: adenylate kinase (dATP) | AMP + dATP ⇌ ADP + dADP | cytosol | - | 622312.4.peg.1854 | -
r0345: ATP:AMP phosphotransferase Purine metabolism EC:2.7.4.11 | ATP + dAMP(2-) ⇌ ADP + dADP | cytosol | 2.7.4.11 | 0000000.0.peg.1854 | -
ADK8: adenylate kinase (dCTP) | AMP + dCTP ⇌ ADP + dCDP | cytosol | - | 622312.4.peg.1854 | -
ADK9: adenylate kinase (dGTP) | AMP + dGTP ⇌ ADP + dGDP | cytosol | - | 622312.4.peg.1854 | -
CYTDK3: ITPcytidine 5-phosphotransferase | Cytidine + ITP(3-) → CMP + proton + IDP(3-) | cytosol | 2.7.4.14 | 0000000.0.peg.3068 or 0000000.0.peg.3331 or 0000000.0.peg.3897 or 0000000.0.peg.449 or 0000000.0.peg.631 | -
CYTDK4: UTPcytidine 5-phosphotransferase | Cytidine + UTP → CMP + proton + UDP | cytosol | 2.7.1.48 | 0000000.0.peg.2699 or 0000000.0.peg.3146 | -
UTPATPT: Uridine triphosphate:AMP phosphotransferase | AMP + UTP ⇌ ADP + UDP | cytosol | 2.7.4.10 | 622312.4.peg.1854 | -